Nitrogen cycle - Candidatus Methanogranum gryphiswaldense
KEGG pathway meuz01310
Organism: Candidatus Methanogranum gryphiswaldense (Prokaryotes > Archaea > Thermoplasmatota > Methanogranum)
Projected from a reference pathway through KEGG orthologs, so not all of it need apply to this organism.
Class: Pathway map

[Reactions]
  Nitrogen => Ammonia. 16 ATP + Nitrogen + 8 Reduced ferredoxin + 8 H+ + 16 H2O <=> 16 Orthophosphate + 16 ADP + 8 Oxidized ferredoxin + 2 Ammonia + Hydrogen (R05185, EC 1.18.6.1). Catalysed by nitrogenase molybdenum-iron protein alpha chain: KRP56_02310; nitrogenase iron protein NifH: nifH (KRP56_02295), KRP56_02445; nitrogenase molybdenum-iron protein beta chain: KRP56_02315.
  Nitrite => Ammonia. Ammonia + 2 H2O + 6 Oxidized ferredoxin <=> Nitrite + 6 Reduced ferredoxin + 6 H+ (R00790, EC 1.7.7.1). Catalysed by ferredoxin-nitrite reductase: KRP56_03345.

[Modules complete in this genome]
  Nitrogen fixation, nitrogen => ammonia (M00175)
